One subsystem of Bacteroides ovatus ATCC 8483 (cgj-tang/MAMBO_MCMC_run), a genome-scale metabolic model of Bacteroides ovatus ATCC 8483: 8 reactions and 8 genes.
The model file names no subsystems; reactions are grouped by the subsystem or pathway that their identifiers have in BiGG, VMH, KEGG or MetaCyc, so a group may be only a fragment of its pathway.

1. N-acetylgalactosamine kinase (6-phosphate), EC 2.7.1.157
   N-acetyl-D-galactosamine + ATP -> N-Acetyl-D-galactosamine 6-phosphate + ADP + proton  (cytosol)

2. N-acetylgalactosamine-6-phosphate amidohydrolase, EC 3.5.1.25
   N-Acetyl-D-galactosamine 6-phosphate + Water -> acetate + D-galactosamine-6-phosphate  (cytosol)

3. Galactosamine-6-phosphate deaminase
   D-galactosamine-6-phosphate + Water -> Ammonium + D-Tagatose 6-phosphate  (cytosol)

4. N-acetylglucosamine 2-epimerase, EC 5.1.3.8
   N-acetyl-D-glucosamine <-> N-acetyl-D-mannosamine  (cytosol)
   Genes: 0000000.0.peg.1654 [g35] or 0000000.0.peg.1674 [g36] or 0000000.0.peg.429 [g37] or 0000000.0.peg.796 [g38]

5. UDP-N-acetyl-D-glucosamine 2-epimerase (Hydrolysis), EC 5.1.3.14
   Water + UDP-N-acetyl-alpha-D-glucosamine(2-) <-> N-acetyl-D-mannosamine + proton + UDP  (cytosol)
   Genes: 0000000.0.peg.3378 [g742]

6. hexokinase (D-glucosamine:ATP), EC 2.7.1.1
   ATP + D-Glucosamine -> ADP + D-Glucosamine 6-phosphate + proton  (cytosol)

7. beta-1,4-N-acetylmannosaminyltransferase, EC 2.4.1.187
   UDP-N-acetyl-D-mannosamine + Undecaprenyl diphospho N-acetyl-glucosamine <-> N-Acetyl-beta-D-mannosaminyl-1,4-N-acetyl-D- glucosaminyldiphosphoundecaprenol + proton + UDP  (cytosol)
   Genes: 0000000.0.peg.1618 [g740] or 0000000.0.peg.913 [g741]

8. UDP-N-acetylglucosamine 1-carboxyvinyltransferase (EC 2.5.1.7)
   Phosphoenolpyruvate + UDP-N-acetyl-alpha-D-glucosamine(2-) <-> hydrogenphosphate + UDP-N-acetyl-3-O-(1-carboxyvinyl)-D-glucosamine  (cytosol)
   Genes: 0000000.0.peg.1044 [g749]

Genes: 0000000.0.peg.1654, 0000000.0.peg.1674, 0000000.0.peg.429, 0000000.0.peg.796, 0000000.0.peg.1618, 0000000.0.peg.913, 0000000.0.peg.3378, 0000000.0.peg.1044

Subsystem: Aminosugar metabolism